One subsystem of 72361.9 (emmamglass/ProbioticsAndWomensHealth), a genome-scale metabolic model of Bacillus vallismortis: 18 reactions and 12 genes.
The model file names no subsystems; reactions are grouped by the subsystem or pathway that their identifiers have in BiGG, VMH, KEGG or MetaCyc, so a group may be only a fragment of its pathway.
Identifiers like bss:BSUW23_13720 are KEGG genes, often of other species, which seem to stand in for this genome's matching genes.

- 2 Pyruvate + H+ => CO2 + (2S)-2-hydroxy-2-methyl-3-oxobutanoate in the cytosol. (S)-2-acetolactate pyruvate-lyase (carboxylating) (EC 2.2.1.6, 4.1.3.18), encoded by bss:BSUW23_13720 or bsr:I33_2882 or bst:GYO_3960.
- NADPH + H+ + (2S)-2-hydroxy-2-methyl-3-oxobutanoate <=> NADP + (2R)-2,3-dihydroxy-3-methylbutanoate in the cytosol. (R)-2,3-Dihydroxy-3-methylbutanoate:NADP+ oxidoreductase (isomerizing) (EC 1.1.1.86), encoded by bsu:BSU28290.
- (2R)-2,3-dihydroxy-3-methylbutanoate => H2O + 3-Methyl-2-oxobutanoate in the cytosol. (R)-2,3-Dihydroxy-3-methylbutanoate hydro-lyase (EC 4.2.1.9), encoded by bsu:BSU21870.
- H2O + Acetyl-CoA + 3-Methyl-2-oxobutanoate => 2-Isopropylmalate + CoA + H+ in the cytosol. 2-Isopropylmalate Synthase (EC 2.3.3.13, 4.1.3.12), encoded by bss:BSUW23_13710 or bpb:bpr_I2255.
- 2-Isopropylmalate <=> 2-Isopropylmaleate + H2O in the cytosol. Isopropylmalate Isomerase (EC 4.2.1.33), encoded by bjs:MY9_2812 or bst:GYO_3070.
- 3-Isopropylmalate <=> H2O + 2-Isopropylmaleate in the cytosol. Isopropylmalate Isomerase (EC 4.2.1.33), encoded by bjs:MY9_2812 or bst:GYO_3070.
- Pyruvate + L-Valine <=> L-Alanine + 3-Methyl-2-oxobutanoate in the cytosol. Valine--Pyruvate Aminotransferase (EC 2.6.1.66), encoded by lrn:CMV25_06685.
- (2S)-2-hydroxy-2-methyl-3-oxobutanoate <=> 2-Oxo-3-hydroxyisovalerate in the cytosol. (S)-2-Acetolactate methylmutase (EC 1.1.1.86, 5.4.99.3), encoded by bsu:BSU28290.
- NADP + 2,3-Dihydroxy-isovalerate <=> NADPH + H+ + 2-Oxo-3-hydroxyisovalerate in the cytosol. (R)-2,3-Dihydroxy-3-methylbutanoate:NADP+ oxidoreductase (EC 1.1.1.86), encoded by bsu:BSU28290.
- 2,3-Dihydroxy-3-methylvalerate => H2O + 3MOP in the cytosol. Dihydroxy-Acid Dehydratase (EC 4.2.1.9), encoded by bsu:BSU21870.
- L-Isoleucine + H2O + NAD <=> 3MOP + NADH + NH3 + H+ in the cytosol. L-Isoleucine:NAD+ oxidoreductase(deaminating) (EC 1.4.1.9), encoded by bst:GYO_2653.
- D-Citramalate <=> H2O + Citraconate in the cytosol. (R)-2-Methylmalate Hydro-Lyase (EC 4.2.1.35), encoded by bjs:MY9_2812 or bst:GYO_3070.
- Citraconate + H2O <=> D-erythro-3-Methylmalate in the cytosol. 2-methylmaleate hydratase, encoded by bjs:MY9_2812 or bst:GYO_3070.
- NAD + D-erythro-3-Methylmalate => NADH + CO2 + 2-Oxobutyrate in the cytosol. (2R,3S)-3-methylmalate:NAD+ oxidoreductase (EC 1.1.1.85), encoded by bjs:MY9_2813.
- Pyruvate + H+ + 2-Oxobutyrate <=> CO2 + 2-Aceto-2-hydroxybutanoate in the cytosol. Acetolactate Synthase (EC 2.2.1.6), encoded by bss:BSUW23_13720 or bsr:I33_2882 or bst:GYO_3960.
- 2-Aceto-2-hydroxybutanoate <=> (R)-3-Hydroxy-3-methyl-2-oxopentanoate in the cytosol. (S)-2-Aceto-2-hydroxybutanoate:NADP+ oxidoreductase (isomerizing) (EC 1.1.1.86, 5.4.99.3), encoded by bsu:BSU28290.
- NADP + 2,3-Dihydroxy-3-methylvalerate <=> NADPH + H+ + (R)-3-Hydroxy-3-methyl-2-oxopentanoate in the cytosol. (R)-2,3-Dihydroxy-3-methylpentanoate:NADP+ oxidoreductase (EC 1.1.1.86), encoded by bsu:BSU28290.
- NAD + 3-Isopropylmalate <=> 2-isopropyl-3-oxosuccinate + NADH + H+ in the cytosol. (2R,3S)-3-isopropylmalate:NAD+ oxidoreductase (EC 1.1.1.85), encoded by bjs:MY9_2813.

Genes: bss:BSUW23_13720, bsr:I33_2882, bst:GYO_3960, bss:BSUW23_13710, bpb:bpr_I2255, lrn:CMV25_06685, bsu:BSU21870, bjs:MY9_2812, bst:GYO_3070, bsu:BSU28290, bjs:MY9_2813, bst:GYO_2653

Subsystem: Valine, leucine and isoleucine biosynthesis